Glycerophospholipid metabolism in Fusobacterium gonidiaformans (metagenomic species pangenome msp_1081)
Subsystem of Gut microbiome atlas model msp_1081, a genome-scale metabolic model of Fusobacterium gonidiaformans (metagenomic species pangenome msp_1081). It holds 14 reactions.
The model file names no subsystems; reactions are grouped by the subsystem or pathway that their identifiers have in BiGG, VMH, KEGG or MetaCyc, so a group may be only a fragment of its pathway.

1. sn-Glycero-3-phosphocholine glycerophosphohydrolase, EC 3.1.4.2, 3.1.4.46
   H2O + Glycerophosphocholine => Glycerol-3-phosphate + Choline  (cytosol)

2. sn-Glycerol-3-phosphate:(acceptor) 2-oxidoreductase, EC 1.1.99.5
   FAD + Glycerol-3-phosphate <=> Glycerone-phosphate + FADH2  (cytosol)

3. sn-Glycerol-3-phosphate:NAD+ 2-oxidoreductase, EC 1.1.1.8, 1.1.1.94, 1.1.1.261
   NADH + H+ + Glycerone-phosphate => NAD + Glycerol-3-phosphate  (cytosol)

4. CTP:sn-glycerol-3-phosphate cytidylyltransferase, EC 2.7.7.39
   CTP + Glycerol-3-phosphate <=> PPi + CDPglycerol  (cytosol)

5. CDPdiacylglycerol:sn-glycerol-3-phosphate 3-phosphatidyltransferase, EC 2.7.8.5
   Glycerol-3-phosphate + CDP-diacylglycerol => CMP + Phosphatidylglycerophosphate  (cytosol)

6. Phosphatidylglycerophosphate phosphohydrolase, EC 3.1.3.27
   H2O + Phosphatidylglycerophosphate => Phosphate + H+ + Phosphatidylglycerol  (cytosol)

7. rxn06081, EC 2.7.8.-
   CDP-diacylglycerol + Phosphatidylglycerol => CMP + Cardiolipin  (cytosol)

8. cardiolipin synthase, EC 2.7.8.-
   2 Phosphatidylglycerol <=> Glycerol + Cardiolipin  (cytosol)

9. ATP:choline phosphotransferase, EC 2.7.1.32
   ATP + Choline => ADP + Phosphocholine  (cytosol)

10. sn-Glycero-3-phosphoethanolamine glycerophosphohydrolase, EC 3.1.4.2, 3.1.4.46
   H2O + Glycerophosphoethanolamine => Glycerol-3-phosphate + Aminoethanol  (cytosol)

11. ATP:ethanolamine O-phosphotransferase, EC 2.7.1.82
   ATP + Aminoethanol => ADP + Phosphoethanolamine  (cytosol)

12. CTP:phosphatidate cytidyltransferase, EC 2.7.7.41
   CTP + 1,2-diacyl-sn-glycerol 3-phosphate <=> PPi + CDP-diacylglycerol  (cytosol)

13. Phsophatidyl-L-serine carboxy-lyase, EC 4.1.1.65
   H+ + ps_BS => CO2 + Phosphatidylethanolamine  (cytosol)

14. rxn06233, EC 1.1.1.101
   NADPH + H+ + Acylglycerone phosphate => NADP + 1-Acyl-sn-glycerol 3-phosphate  (cytosol)